Cornified envelope formation - Flavobacterium psychrophilum v4-33
KEGG pathway fpk04382
Organism: Flavobacterium psychrophilum v4-33 (Prokaryotes > Bacteria > Bacteroidota > Flavobacterium)
Derived from the reference map by orthology, which does not show that the pathway is active here.
Class: Organismal Systems > Development and regeneration

Genes
* IA06_04905: short-chain dehydrogenase [K04708; EC 1.1.1.102]
* IA06_11710: aminopeptidase [K01372; EC 3.4.22.40]
* IA06_03850: histidine ammonia-lyase [K01745; EC 4.3.1.3]
* IA06_11275: histidine ammonia-lyase [K01745; EC 4.3.1.3]
